Sphingolipid metabolism in Lactiplantibacillus plantarum
Subsystem of Lactobacillus plantarum strain 2003wt genome assembly (Tjmoutinho/Lactobacillus), a genome-scale metabolic model of Lactiplantibacillus plantarum. It holds 4 reactions and 3 genes.
The model file names no subsystems; reactions are grouped by the subsystem or pathway that their identifiers have in BiGG, VMH, KEGG or MetaCyc, so a group may be only a fragment of its pathway.

reaction | equation | compartment | EC | gene rule | PMID
rxn11567_c: beta-D-Galactosyl-1,4-beta-D-glucosylceramide galactohydrolase | H2O + LacCer <=> Galactose + Glucocerebroside | cytosol | 3.2.1.23 | 1590_._550_._peg_._1841 | -
rxn02409_c: beta-D-Galactosyl-1,4-beta-D-glucosylceramide galactohydrolase | H2O + LacCer <=> beta D-Galactose + Glucocerebroside | cytosol | 3.2.1.23 | 1590_._550_._peg_._1841 | -
rxn01844_c: Sphingomyelin cholinephosphohydrolase | H2O + Sphingomyelin <=> H+ + Ceramide + Phosphocholine | cytosol | 3.1.4.12 | 1590_._550_._peg_._2675 | -
rxn01414_c: CDPcholine:sphingosine cholinephosphotransferase | CDPcholine + Sphingoid <=> CMP + H+ + Sphingosyl-phosphocholine | cytosol | 2.7.8.10 | 1590_._550_._peg_._2550 | -

Genes: 1590_._550_._peg_._1841, 1590_._550_._peg_._2675, 1590_._550_._peg_._2550